target_model_Cluster36_t1pks_otherks (kaist-sbml/gem): Anaplerotic Reactions
Organism: an organism or community that the file does not name
8 reactions and 9 genes.

1. Isocitrate lyase, EC 4.1.3.1
   Isocitrate => Succinate + Glyoxylate  (cytoplasm)
   Genes: SAP1_RS10780

2. malate synthase, EC 2.3.3.9
   Glyoxylate + H2O + Acetyl-CoA => CoA + H+ + L-Malate  (cytoplasm)
   Genes: SAP1_RS10785 or SAP1_RS10565

3. malic enzyme (NAD), EC 1.1.1.38, 1.1.1.39
   L-Malate + NAD+ => Pyruvate + CO2 + NADH  (cytoplasm)
   Genes: SAP1_RS26510 or SAP1_RS15545

4. malic enzyme (NADP), EC 1.1.1.40
   L-Malate + NADP+ => CO2 + NADPH + Pyruvate  (cytoplasm)
   Genes: SAP1_RS26510 or SAP1_RS15545

5. inorganic diphosphatase, EC 3.6.1.1
   H2O + Diphosphate => 2 Phosphate + H+  (cytoplasm)
   Genes: SAP1_RS24150

6. inorganic diphosphatase (one proton translocation), EC 3.6.1.1
   H2O [cytoplasm] + Diphosphate [cytoplasm] => 2 Phosphate [cytoplasm] + H+ [extracellular]
   Genes: SAP1_RS23915

7. phosphoenolpyruvate carboxykinase (GTP)
   Oxaloacetate + GTP => CO2 + GDP + Phosphoenolpyruvate  (cytoplasm)
   Genes: SAP1_RS17075

8. phosphoenolpyruvate carboxylase, EC 4.1.1.31
   CO2 + H2O + Phosphoenolpyruvate => Phosphate + Oxaloacetate + H+  (cytoplasm)
   Genes: SAP1_RS18490

Genes: SAP1_RS10780, SAP1_RS10785, SAP1_RS10565, SAP1_RS26510, SAP1_RS15545, SAP1_RS17075, SAP1_RS24150, SAP1_RS23915, SAP1_RS18490